One subsystem of SRR9220403.asm1 (Gibbons-Lab/2021_microbiome_course_data), a genome-scale metabolic model of an organism or community that the file does not name: 8 reactions and 7 genes.
The model file names no subsystems; reactions are grouped by the subsystem or pathway that their identifiers have in BiGG, VMH, KEGG or MetaCyc, so a group may be only a fragment of its pathway.

- CTP + H2O + H+ => Ammonium + UTP in the cytosol. DCTP deaminase (EC 3.5.4.13), encoded by k141_575_26. Rhea 30335, 30336; KEGG R00568; MetaNetX MNXR97202.
- H2O + UTP => H+ + Phosphate + UDP in the cytosol. Nucleoside-triphosphatase (UTP) (EC 3.1.3.2, 3.6.1.15, 3.6.1.39, 3.6.1.5), encoded by k141_725_1. KEGG R00159; MetaNetX MNXR101933.
- Reduced FMN + UTP => DUTP + FMN C17H19N4O9P + H2O in the cytosol. RNTR4_2, encoded by k141_688_13.
- Cytosine + Alpha-D-Ribose 1-phosphate <=> Cytidine + Phosphate in the cytosol. Pyrimidine-nucleoside phosphorylase (cytosine) (EC 2.4.2.2), encoded by k141_436_30. KEGG R02296; MetaNetX MNXR103376.
- Cytidine + ITP => CMP + H+ + IDP in the cytosol. ITP:cytidine 5'-phosphotransferase (EC 2.7.1.48), encoded by k141_575_25. KEGG R00962; MetaNetX MNXR100885.
- H+ + IDP + Phosphoenolpyruvate => ITP + Pyruvate in the cytosol. Pyruvate kinase(5) (EC 2.7.1.40), encoded by k141_667_71 or k141_707_20. KEGG R00724; MetaNetX MNXR103374.
- ITP + Uridine => H+ + IDP + UMP in the cytosol. Uridine kinase (ITP:Uridine) (EC 2.7.1.48), encoded by k141_575_25. KEGG R00970; MetaNetX MNXR105164.
- CTP + Reduced FMN => DCTP + FMN C17H19N4O9P + H2O in the cytosol. RNTR3_2, encoded by k141_688_13.

Subsystem: Pyrimidine metabolism